Tryptophan metabolism in an organism or community that the file does not name
Subsystem of 1496.17322.PATRIC.KEGGprot.bhi (csbl/cdifficile_diet_interactions), a genome-scale metabolic model of an organism or community that the file does not name. It holds 9 reactions and 11 genes.
The model file names no subsystems; reactions are grouped by the subsystem or pathway that their identifiers have in BiGG, VMH, KEGG or MetaCyc, so a group may be only a fragment of its pathway.
The model names genes by KEGG entries, such as cdf:CD630_22060. These are probably homologs, not this organism's own genes.

1. 5-Hydroxyindoleacetaldehyde:NAD+ oxidoreductase (rxn33432_c), EC 1.2.1.3
   5-Hydroxyindoleacetaldehyde + H2O + NAD <-> 5-Hydroxyindoleacetate + NADH + 2 H+  (cytosol)
   Genes: cdf:CD630_22060

2. Indole-3-acetaldehyde:NAD+ oxidoreductase (rxn31901_c), EC 1.2.1.3
   Indoleacetaldehyde + H2O + NAD <-> Indoleacetate + NADH + 2 H+  (cytosol)
   Genes: cdf:CD630_22060

3. 3-Indoleacetonitrile aminohydrolase (rxn38356_c), EC 3.5.5.1
   3-Indoleacetonitrile + 2 H2O <-> NH3 + Indoleacetate  (cytosol)
   Genes: cdf:CD630_28420 or lrs:PX52LOC_04805

4. Indole Acetamide Hydrolase (rxn38702_c), EC 3.5.1.4
   Indole-3-acetamide + H2O -> NH3 + Indoleacetate  (cytosol)
   Genes: vei:Veis_0353 or fbt:D770_25305 or lagg:B0E33_10030

5. 2-Aminomuconate Aminohydrolase (rxn02743_c), EC 3.5.99.5
   o-Aminomuconate + H2O -> 4-Oxalocrotonate + NH3  (cytosol)
   Genes: sufl:FIL70_14010 or mau:Micau_4936

6. Hydorogen-peroxide:hydrogen-peroxide oxidoreductase (rxn11962_c), EC 1.11.1.21, 1.11.1.6
   2 3-Hydroxyanthranilate + 4 O2 -> 2 O2- + Cinnavalininate + 2 H2O2 + 2 H+  (cytosol)
   Genes: rsa:RSal33209_0845

7. Arylformamidase (rxn34212_c), EC 3.5.1.9
   N-Formylkynurenine + H2O <-> L-Kynurenine + Formate + H+  (cytosol)
   Genes: smu:SMU_1172c or pdc:CDIF630_02175

8. Aryl-formylamine amidohydrolase (rxn03362_c), EC 3.5.1.9
   5-Hydroxy-N-formylkynurenine + H2O <-> 5-Hydroxykynurenine + Formate + H+  (cytosol)
   Genes: smu:SMU_1172c or pdc:CDIF630_02175

9. N-Formylanthranilate amidohydrolase (rxn00729_c), EC 3.5.1.9
   Formylanthranilate + H2O <-> Formate + H+ + Anthranilate  (cytosol)
   Genes: smu:SMU_1172c or pdc:CDIF630_02175